Pseudomonas putida KT2440 (brsynth/rptools): metacyc:crotonate fermentation (to acetate and cyclohexane carboxylate)
Organism: Pseudomonas putida KT2440
4 reactions and 6 genes.

- H2O + (2E)-butenoyl-CoA <-> (3S)-hydroxybutanoyl-CoA in the cytoplasm. R2460D271 (EC 4.2.1.150, 4.2.1.17, 4.2.1.55), encoded by FADB_PSEPK or Q88KS2_PSEPK. Rhea 26558, 26559; KEGG R03026; MetaNetX MNXR97883.
- (3S)-hydroxybutanoyl-CoA + NAD(+) -> H(+) + NADH + acetoacetyl-CoA in the cytoplasm. RDE884053 (EC 1.1.1.35), encoded by FADB_PSEPK or Q88KS5_PSEPK. Rhea 30799, 30800; KEGG R01975; MetaNetX MNXR100541.
- CoA + acetoacetyl-CoA -> 2 acetyl-CoA in the cytoplasm. R43732CB3_1 (EC 2.3.1.9), encoded by FADA_PSEPK or Q88KS4_PSEPK. Rhea 21036, 21037; KEGG R00238; MetaNetX MNXR95194.
- CoA + acetoacetyl-CoA <-> 2 acetyl-CoA in the cytoplasm. R43732CB3_2 (EC 2.3.1.9), encoded by Q88L84_PSEPK. Rhea 21036, 21037; KEGG R00238; MetaNetX MNXR95194.

Genes: FADB_PSEPK, Q88KS2_PSEPK, FADA_PSEPK, Q88KS4_PSEPK, Q88L84_PSEPK, Q88KS5_PSEPK